One subsystem of m9-EX_sbt__D_e10.0-EX_arg__L_e10.0Context_Model (extrevaro/e-merlin), a genome-scale metabolic model of Escherichia coli str. K-12 substr. MG1655: 107 reactions and 119 genes.
The model file names no subsystems; reactions are grouped by the subsystem or pathway that their identifiers have in BiGG, VMH, KEGG or MetaCyc, so a group may be only a fragment of its pathway.

1. Arabinose-5-phosphate isomerase, EC 5.3.1.13
   D-Ribulose 5-phosphate ⇌ D-Arabinose 5-phosphate  (cytosol)
   Genes: gutQ [b2708] or kdsD [b3197]

2. Alpha-amylase (periplasm)
   1,4-alpha-D-glucan → Maltohexaose  (periplasm)
   Genes: malS [b3571]

3. N-acetylmuramate 6-phosphate hydrolase, EC 4.2.1.126
   N-acetylmuramate 6-phosphate + H2O → N-Acetyl-D-glucosamine 6-phosphate + D-Lactate  (cytosol)
   Genes: murQ [b2428]

4. N-acetylmannosamine 6-phosphate epimerase, EC 5.1.3.9
   N-Acetyl-D-mannosamine 6-phosphate ⇌ N-Acetyl-D-glucosamine 6-phosphate  (cytosol)
   Genes: nanE [b3223]

5. N-Acetylneuraminate lyase, EC 4.1.3.3
   N-Acetylneuraminate → N-Acetyl-D-mannosamine + Pyruvate  (cytosol)
   Genes: nanA [b3225]

6. 2-dehydro-3-deoxy-6-phosphogalactonate aldolase, EC 4.1.2.21, 4.1.2.55
   2-Dehydro-3-deoxy-D-galactonate 6-phosphate ⇌ Glyceraldehyde 3-phosphate + Pyruvate  (cytosol)
   Genes: dgoA [b4477]

7. Tagatose-bisphosphate aldolase, EC 4.1.2.40
   D-Tagatose 1,6-biphosphate ⇌ Dihydroxyacetone phosphate + Glyceraldehyde 3-phosphate  (cytosol)
   Genes: (gatZ [b2095] and gatY [b2096]) or (kbaZ [b3132] and kbaY [b3137])

8. L-fuculose 1-phosphate aldolase, EC 4.1.2.17
   L-Fuculose 1-phosphate ⇌ Dihydroxyacetone phosphate + L-Lactaldehyde  (cytosol)
   Genes: ygbL [b2738] or fucA [b2800]

9. Glycerol-3-phosphate dehydrogenase (NADP), EC 1.1.1.94
   Glycerol 3-phosphate + NADP+ ⇌ Dihydroxyacetone phosphate + H+ + NADPH  (cytosol)
   Genes: gpsA [b3608]

10. Rhamnulose-1-phosphate aldolase, EC 4.1.2.19
   L-Rhamnulose 1-phosphate ⇌ Dihydroxyacetone phosphate + L-Lactaldehyde  (cytosol)
   Genes: rhaD [b3902]

11. Lactaldehyde dehydrogenase, EC 1.2.1.22
   H2O + L-Lactaldehyde + NAD+ → 2 H+ + L-Lactate + NADH  (cytosol)
   Genes: aldA [b1415]

12. Lacaldehyde reductase (S-propane-1,2-diol forming), EC 1.1.1.77
   H+ + L-Lactaldehyde + NADH ⇌ (S)-Propane-1,2-diol + NAD+  (cytosol)
   Genes: fucO [b2799]

13. Methylisocitrate lyase, EC 4.1.3.30
   Methylisocitrate ⇌ Pyruvate + Succinate  (cytosol)
   Genes: prpB [b0331]

14. Propanoyl-CoA: succinate CoA-transferase, EC 2.8.3.1
   Propanoyl-CoA + Succinate → Propionate (n-C3:0) + Succinyl-CoA  (cytosol)
   Genes: scpC [b2920]

15. Acetate-CoA ligase (ADP-forming), EC 6.2.1.13
   ATP C10H12N5O13P3 + CoA + Propionate (n-C3:0) → ADP C10H12N5O10P2 + Phosphate + Propanoyl-CoA  (cytosol)
   Genes: acs [b4069]

16. 2-methylcitrate synthase, EC 2.3.3.5
   H2O + Oxaloacetate + Propanoyl-CoA → 2-Methylcitrate + CoA + H+  (cytosol)
   Genes: prpC [b0333]

17. 2-methylcitrate dehydratase, EC 4.2.1.79
   2-Methylcitrate → Cis-2-Methylaconitate + H2O  (cytosol)
   Genes: prpD [b0334]

18. Propionate kinase, EC 2.7.2.15
   ADP C10H12N5O10P2 + Propanoyl phosphate ⇌ ATP C10H12N5O13P3 + Propionate (n-C3:0)  (cytosol)
   Genes: tdcD [b3115]

19. Methylmalonyl-CoA mutase
   Succinyl-CoA → (S)-Methylmalonyl-CoA  (cytosol)
   Genes: scpA [b2917]

20. Methylmalonyl-CoA decarboxylase, EC 4.1.1.41, 4.1.1.9
   H+ + (S)-Methylmalonyl-CoA → CO2 + Propanoyl-CoA  (cytosol)
   Genes: scpB [b2919]

21. 5-dehydro-D-gluconate reductase, EC 1.1.1, 1.1.1.69
   5-Dehydro-D-gluconate + H+ + NADPH ⇌ D-Gluconate + NADP+  (cytosol)
   Genes: idnO [b4266]

22. Gluconokinase, EC 2.7.1.12
   ATP C10H12N5O13P3 + D-Gluconate → 6-Phospho-D-gluconate + ADP C10H12N5O10P2 + H+  (cytosol)
   Genes: gntK [b3437] or idnK [b4268]

23. Adenosine hydrolase, EC 3.2.2.1, 3.2.2.7, 3.2.2.8
   Adenosine + H2O → Adenine + D-Ribose  (cytosol)
   Genes: rihC [b0030]

24. Ribokinase, EC 2.7.1.15
   ATP C10H12N5O13P3 + D-Ribose → ADP C10H12N5O10P2 + H+ + Alpha-D-Ribose 5-phosphate  (cytosol)
   Genes: rbsK [b3752]

25. Phosphopentomutase, EC 5.4.2, 5.4.2.2, 5.4.2.7
   Alpha-D-Ribose 1-phosphate ⇌ Alpha-D-Ribose 5-phosphate  (cytosol)
   Genes: yhfW [b3380] or deoB [b4383]

26. Aldehyde dehydrogenase (propanal, NADP)
   H2O + NADP+ + Propanal → 2 H+ + NADPH + Propionate (n-C3:0)  (cytosol)
   Genes: aldB [b3588]

27. Allose 6-phosphate isomerase, EC 5.3.1.6
   D-Allose 6-phosphate ⇌ Allulose 6-phosphate  (cytosol)
   Genes: rpiB [b4090]

28. Allulose 6-phosphate epimerase, EC 5.1.3, 5.1.3.-
   Allulose 6-phosphate ⇌ D-Fructose 6-phosphate  (cytosol)
   Genes: alsE [b4085]

29. Sorbitol-6-phosphate dehydrogenase, EC 1.1.1.140
   NAD+ + D-Sorbitol 6-phosphate ⇌ D-Fructose 6-phosphate + H+ + NADH  (cytosol)
   Genes: srlD [b2705]

30. Altronate hydrolase, EC 4.2.1.7
   D-Altronate → 2-Dehydro-3-deoxy-D-gluconate + H2O  (cytosol)
   Genes: uxaA [b3091]

31. 2-dehydro-3-deoxygluconokinase, EC 2.7.1.178, 2.7.1.45
   2-Dehydro-3-deoxy-D-gluconate + ATP C10H12N5O13P3 → 2-Dehydro-3-deoxy-D-gluconate 6-phosphate + ADP C10H12N5O10P2 + H+  (cytosol)
   Genes: kdgK [b3526]

32. L-arabinose isomerase, EC 5.3.1.4, 5.3.1.5
   L-Arabinose ⇌ L-Ribulose  (cytosol)
   Genes: araA [b0062]

33. L-ribulokinase (L-ribulose), EC 2.7.1.16
   ATP C10H12N5O13P3 + L-Ribulose → ADP C10H12N5O10P2 + H+ + L-Ribulose 5-phosphate  (cytosol)
   Genes: araB [b0063]

34. L-ribulose-phosphate 4-epimerase, EC 5.1.3.4
   L-Ribulose 5-phosphate ⇌ D-Xylulose 5-phosphate  (cytosol)
   Genes: araD [b0061] or sgbE [b3583] or ulaF [b4198]

35. Cytidine hydrolase, EC 3.2.2.3, 3.2.2.8
   Cytidine + H2O → Cytosine + D-Ribose  (cytosol)
   Genes: rihC [b0030] or rihA [b0651] or rihB [b2162]

36. 2,3-diaminopropionate amonnia lyase, EC 4.3.1.15
   2,3-diaminopropionate + H2O → 2 Ammonium + Pyruvate  (cytosol)
   Genes: ygeX [b2871]

37. 2,3-dihydroxycinnamate 1,2-dioxygenase, EC 1.13.11.16
   2,3-dihydroxicinnamic acid + O2 → H+ + 2-hydroxy-6-ketononatrienedioate  (cytosol)
   Genes: mhpB [b0348]

38. 2-hydroxy-6-ketononotrienedioate hydrolase, EC 3.7.1.14
   H2O + 2-hydroxy-6-ketononatrienedioate → Fumarate + H+ + 2-Oxopent-4-enoate  (cytosol)
   Genes: mhpC [b0349]

39. 2-oxopent-4-enoate hydratase, EC 4.2.1.80
   H2O + 2-Oxopent-4-enoate → 4-Hydroxy-2-oxopentanoate  (cytosol)
   Genes: mhpD [b0350]

40. 4-hydroxy-2-oxopentanoate aldolase, EC 4.1.2, 4.1.2.n4, 4.1.3.39
   4-Hydroxy-2-oxopentanoate → Acetaldehyde + Pyruvate  (cytosol)
   Genes: mhpE [b0352]

41. Aldehyde dehydrogenase (acetaldehyde, NADP), EC 1.2.1.-, 1.2.1.4, 1.2.1.5
   Acetaldehyde + H2O + NADP+ → Acetate + 2 H+ + NADPH  (cytosol)
   Genes: aldB [b3588]

42. 2,3 dioxo-L-gulonate reductase, EC 1.1.1.130
   2,3-Dioxo-L-gulonate + H+ + NADH → 3-Dehydro-L-gulonate + NAD+  (cytosol)
   Genes: yiaK [b3575]

43. 3-keto-L-gulonate kinase, EC 2.7.1.53
   3-Dehydro-L-gulonate + ATP C10H12N5O13P3 → 3-keto-L-gulonate-6-phosphate + ADP C10H12N5O10P2 + H+  (cytosol)
   Genes: lyxK [b3580]

44. 3-keto-L-gulonate 6-phosphate decarboxylase, EC 4.1.1.85
   3-keto-L-gulonate-6-phosphate + H+ → CO2 + L-Xylulose 5-phosphate  (cytosol)
   Genes: sgbH [b3581] or ulaD [b4196]

45. L-xylulose 5-phosphate 3-epimerase, EC 5.-.-.-, 5.1.3.22
   L-Xylulose 5-phosphate → L-Ribulose 5-phosphate  (cytosol)
   Genes: ulaE [b4197]

46. L-ascorbate 6-phosphate lactonase, EC 3.1.1, 3.1.1.-
   L-ascorbate-6-phosphate + H2O → 3-keto-L-gulonate-6-phosphate + H+  (cytosol)
   Genes: ulaG [b4192]

47. Fructose-1-phosphate kinase, EC 2.7.1.56
   ATP C10H12N5O13P3 + D-Fructose 1-phosphate → ADP C10H12N5O10P2 + D-Fructose 1,6-bisphosphate + H+  (cytosol)
   Genes: fruK [b2168]

48. Fructoselysine phosphate deglycase
   Fructoselysine Phosphate + H2O ⇌ D-Glucose 6-phosphate + L-Lysine  (cytosol)
   Genes: frlB [b3371]

49. Phosphoglucomutase, EC 5.4.2.2, 5.4.2.5, 5.4.2.8
   D-Glucose 1-phosphate ⇌ D-Glucose 6-phosphate  (cytosol)
   Genes: pgm [b0688] or yqaB [b2690]

50. Fructoselysine 3-epimerase
   Psicoselysine ⇌ Fructoselysine  (cytosol)
   Genes: frlC [b4474]

51. Glycerol 2-phosphate phosphatase (periplasmic), EC 3.1.3.19
   Glycerol 2-phosphate + H2O → Glycerol + Phosphate  (periplasm)
   Genes: aphA [b4055]

52. L-fucose isomerase, EC 5.3.1.3
   L-Fucose ⇌ L-fuculose  (cytosol)
   Genes: fucI [b2802]

53. L-fuculokinase, EC 2.7.1.51
   ATP C10H12N5O13P3 + L-fuculose → ADP C10H12N5O10P2 + L-Fuculose 1-phosphate + H+  (cytosol)
   Genes: fucK [b2803]

54. D-galactose 1-phosphatase, EC 3.1.3.94
   Alpha-D-Galactose 1-phosphate + H2O → D-Galactose + Phosphate  (periplasm)
   Genes: agp [b1002]

55. Galactarate dehydratase, EC 4.2.1.42
   D-Galactarate → 5-Dehydro-4-deoxy-D-glucarate + H2O  (cytosol)
   Genes: garD [b3128]

56. 5-dehydro-4-deoxyglucarate aldolase, EC 4.1.2.20
   5-Dehydro-4-deoxy-D-glucarate → 2-Hydroxy-3-oxopropanoate + Pyruvate  (cytosol)
   Genes: garL [b3126]

57. Hydroxypyruvate isomerase, EC 5.3.1.22
   Hydroxypyruvate ⇌ 2-Hydroxy-3-oxopropanoate  (cytosol)
   Genes: hyi [b0508]

58. Tartronate semialdehyde reductase, EC 1.1.1, 1.1.1.60
   2-Hydroxy-3-oxopropanoate + H+ + NADH ⇌ (R)-Glycerate + NAD+  (cytosol)
   Genes: glxR [b0509] or garR [b3125]

59. L-galactonate oxidoreductase, EC 1.1.1.
   L-Galactonate + NAD+ → H+ + NADH + D-Tagaturonate  (cytosol)
   Genes: lgoD [b4358]

60. Tagaturonate reductase, EC 1.1.1.58
   D-Altronate + NAD+ ⇌ H+ + NADH + D-Tagaturonate  (cytosol)
   Genes: uxaB [b1521]

61. Galactonate dehydratase, EC 4.2.1.140, 4.2.1.6
   D-Galactonate → 2-Dehydro-3-deoxy-D-galactonate + H2O  (cytosol)
   Genes: dgoD [b4478]

62. 2-dehydro-3-deoxygalactonokinase, EC 2.7.1.178, 2.7.1.58
   2-Dehydro-3-deoxy-D-galactonate + ATP C10H12N5O13P3 → 2-Dehydro-3-deoxy-D-galactonate 6-phosphate + ADP C10H12N5O10P2 + H+  (cytosol)
   Genes: dgoK [b3693]

63. Glucarate dehydratase, EC 4.2.1.40
   D-Glucarate → 5-Dehydro-4-deoxy-D-glucarate + H2O  (cytosol)
   Genes: gudD [b2787] or gudX [b2788]

64. A-galactosidase (melibiose), EC 3.2.1.22
   H2O + Melibiose C12H22O11 → D-Galactose + D-Glucose  (cytosol)
   Genes: melA [b4119]

65. Xylose isomerase, EC 5.3.1.5
   D-Glucose ⇌ D-Fructose  (cytosol)
   Genes: xylA [b3565]

66. Galactitol-1-phosphate dehydrogenase, EC 1.1.1.251, 1.1.1.
   Galactitol 1-phosphate + NAD+ ⇌ H+ + NADH + D-Tagatose 6-phosphate  (cytosol)
   Genes: gatD [b2091]

67. Phosphofructokinase, EC 2.7.1.11, 2.7.1.144, 2.7.1.56
   ATP C10H12N5O13P3 + D-Tagatose 6-phosphate → ADP C10H12N5O10P2 + H+ + D-Tagatose 1,6-biphosphate  (cytosol)
   Genes: pfkA [b3916]

68. Glycerol dehydrogenase, EC 1.1.1.6
   Glycerol + NAD+ → Dihydroxyacetone + H+ + NADH  (cytosol)
   Genes: gldA [b3945]

69. Dihydroxyacetone phosphotransferase, EC 2.7.1.121
   Dihydroxyacetone + Phosphoenolpyruvate → Dihydroxyacetone phosphate + Pyruvate  (cytosol)
   Genes: dhaM [b1198] and dhaL [b1199] and dhaK [b1200] and ptsH [b2415] and ptsI [b2416]

70. Glycolate oxidase
   Glycolate C2H3O3 + Ubiquinone-8 → Glyoxylate + Ubiquinol-8  (cytosol)
   Genes: glcD [b2979] and glcF [b4467] and glcE [b4468]

71. Glycolate oxidase
   Glycolate C2H3O3 + Menaquinone 8 → Glyoxylate + Menaquinol 8  (cytosol)
   Genes: glcD [b2979] and glcF [b4467] and glcE [b4468]

72. Glycolate oxidase
   2-Demethylmenaquinone 8 + Glycolate C2H3O3 → 2-Demethylmenaquinol 8 + Glyoxylate  (cytosol)
   Genes: glcD [b2979] and glcF [b4467] and glcE [b4468]

73. Glycerol kinase, EC 2.7.1.30
   ATP C10H12N5O13P3 + Glycerol → ADP C10H12N5O10P2 + Glycerol 3-phosphate + H+  (cytosol)
   Genes: glpK [b3926]

74. 2,3-dihydroxypheylpropionate 1,2-dioxygenase, EC 1.13.11.16
   3-(2,3-Dihydroxyphenyl)propanoate + O2 → H+ + 2-Hydroxy-6-oxonona-2,4-diene-1,9-dioate  (cytosol)
   Genes: mhpB [b0348]

75. 2-hydroxy-6-ketonona-2,4-dienedioic acid hydrolase, EC 3.7.1.14
   H2O + 2-Hydroxy-6-oxonona-2,4-diene-1,9-dioate → H+ + 2-Oxopent-4-enoate + Succinate  (cytosol)
   Genes: mhpC [b0349]

76. L-idonate 5-dehydrogenase, EC 1.1.1.264, 1.1.1.366
   5-Dehydro-D-gluconate + H+ + NADH ⇌ L-Idonate + NAD+  (cytosol)
   Genes: idnD [b4267]

77. L-indonate 5-dehydrogenase (NADP), EC 1.1.1.264
   5-Dehydro-D-gluconate + H+ + NADPH → L-Idonate + NADP+  (cytosol)
   Genes: idnD [b4267]

78. B-galactosidase, EC 3.2.1.108, 3.2.1.23
   H2O + Lactose C12H22O11 → D-Galactose + D-Glucose  (cytosol)
   Genes: lacZ [b0344]

79. Lyxose isomerase, EC 5.3.1.-
   L-Lyxose → L-Xylulose  (cytosol)
   Genes: rhaA [b3903]

80. L-xylulokinase, EC 2.7.1.53
   ATP C10H12N5O13P3 + L-Xylulose → ADP C10H12N5O10P2 + H+ + L-Xylulose 5-phosphate  (cytosol)
   Genes: araB [b0063] or lyxK [b3580]

81. Malate decarboxylating oxidoreductase (decarboxylating), EC 1.1.1.83
   D-Malate + NAD+ → CO2 + NADH + Pyruvate  (cytosol)
   Genes: dmlA [b1800]

82. Mannonate oxidoreductase, EC 1.1.1.57
   D-Mannonate + NAD+ ⇌ D-Fructuronate + H+ + NADH  (cytosol)
   Genes: uxuB [b4323]

83. D-mannonate hydrolyase, EC 4.2.1.8
   D-Mannonate → 2-Dehydro-3-deoxy-D-gluconate + H2O  (cytosol)
   Genes: uxuA [b4322]

84. Phenylacetate-CoA ligase, EC 6.2.1.30
   ATP C10H12N5O13P3 + CoA + Phenylacetic acid → AMP C10H12N5O7P + Phenylacetyl-CoA + Diphosphate  (cytosol)
   Genes: paaK [b1398]

85. Ring 1,2-phenylacetyl-CoA epoxidase (NADPH)
   H+ + NADPH + O2 + Phenylacetyl-CoA → H2O + NADP+ + Ring 1,2-epoxyphenylacetyl-CoA  (cytosol)
   Genes: paaA [b1388] and paaB [b1389] and paaC [b1390] and paaD [b1391] and paaE [b1392]

86. Ring 1,2-epoxyphenylacetyl-CoA isomerase (oxepin-CoA forming)
   Ring 1,2-epoxyphenylacetyl-CoA ⇌ 2-oxepin-2(3H)-ylideneacetyl-CoA  (cytosol)
   Genes: paaG [b1394]

87. Oxepin-CoA hydrolase/ 3-oxo-5,6-dehydrosuberyl-CoA semialdehyde dehydrogenase (NADP+)
   2-oxepin-2(3H)-ylideneacetyl-CoA + 2 H2O + NADP+ → 3-oxo-5,6-dehydrosuberyl-CoA + 2 H+ + NADPH  (cytosol)
   Genes: paaZ [b1387]

88. 3-oxo-5,6-dehydrosuberyl-CoA thiolase, EC 2.3.1.223
   3-oxo-5,6-dehydrosuberyl-CoA + CoA → 2,3-dehydroadipyl-CoA + Acetyl-CoA  (cytosol)
   Genes: paaG [b1394] and paaJ [b1397]

89. 2,3-dehydroadipyl-CoA hydratase, EC 4.2.1.17
   2,3-dehydroadipyl-CoA + H2O ⇌ (3S)-3-Hydroxyadipyl-CoA  (cytosol)
   Genes: paaF [b1393]

90. 3-hydroxyadipyl-CoA dehydrogenase (NAD+), EC 1.1.1.157, 1.1.1.35
   (3S)-3-Hydroxyadipyl-CoA + NAD+ ⇌ H+ + NADH + 3-Oxoadipyl-CoA  (cytosol)
   Genes: paaH [b1395]

91. Acetyl-CoA:acetoacetyl-CoA transferase, EC 2.8.3.8, 2.8.3.9
   Acetoacetate + Acetyl-CoA → Acetoacetyl-CoA + Acetate  (cytosol)
   Genes: atoD [b2221] and atoA [b2222]

92. Acetyl-CoA:butyrate-CoA transferase, EC 2.8.3.8
   Acetyl-CoA + Butyrate (n-C4:0) → Acetate + Butanoyl-CoA  (cytosol)
   Genes: atoD [b2221] and atoA [b2222]

93. Acetyl-CoA:hexanoate-CoA transferase, EC 2.8.3.8
   Acetyl-CoA + Hexanoate (n-C6:0) → Acetate + Hexanoyl-CoA (n-C6:0CoA)  (cytosol)
   Genes: atoD [b2221] and atoA [b2222]

94. Phosphomannomutase, EC 5.4.2.8
   D-Mannose 1-phosphate ⇌ D-Mannose 6-phosphate  (cytosol)
   Genes: cpsG [b2048]

95. Ribose 1-phosphokinase
   ATP C10H12N5O13P3 + Alpha-D-Ribose 1-phosphate → ADP C10H12N5O10P2 + H+ + D-Ribose 1,5-bisphosphate  (cytosol)

96. Ribose-1,5-bisphosphokinase, EC 2.7.4.23
   ATP C10H12N5O13P3 + D-Ribose 1,5-bisphosphate → ADP C10H12N5O10P2 + 5-Phospho-alpha-D-ribose 1-diphosphate  (cytosol)
   Genes: phnN [b4094]

97. Ribose 5-phosphate phosphatase
   H2O + Alpha-D-Ribose 5-phosphate → Phosphate + D-Ribose  (periplasm)
   Genes: aphA [b4055]

98. L(+)-tartrate dehydratase, EC 4.2.1.32
   L-tartrate → H2O + Oxaloacetate  (cytosol)
   Genes: ttdA [b3061] and ttdB [b3062]

99. Trehalose-6-phosphate hydrolase, EC 3.2.1.122, 3.2.1.93
   H2O + Alpha,alpha'-Trehalose 6-phosphate → D-Glucose 6-phosphate + D-Glucose  (cytosol)
   Genes: treC [b4239]

100. Uridine hydrolase, EC 3.2.2.3
   H2O + Uridine → D-Ribose + Uracil  (cytosol)
   Genes: rihC [b0030] or rihA [b0651] or rihB [b2162]

101. Xylose isomerase, EC 5.3.1.5
   D-Xylose ⇌ D-Xylulose  (cytosol)
   Genes: xylA [b3565]

102. Xylulokinase, EC 2.7.1.17
   ATP C10H12N5O13P3 + D-Xylulose → ADP C10H12N5O10P2 + H+ + D-Xylulose 5-phosphate  (cytosol)
   Genes: araB [b0063] or xylB [b3564]

103. L-rhamnose isomerase, EC 5.3.1.14
   L-Rhamnose ⇌ L-Rhamnulose  (cytosol)
   Genes: rhaA [b3903]

104. Rhamnulokinase, EC 2.7.1.5
   ATP C10H12N5O13P3 + L-Rhamnulose → ADP C10H12N5O10P2 + H+ + L-Rhamnulose 1-phosphate  (cytosol)
   Genes: rhaB [b3904]

105. Ureidoglycolate dehydrogenase, EC 1.1.1.154, 1.1.1.350
   NAD+ + (-)-Ureidoglycolate → H+ + NADH + Oxalureate  (cytosol)
   Genes: allD [b0517]

106. Formyl-CoA Transferase, EC 2.8.3.16
   Formyl-CoA(4-) + Oxalate ⇌ Formate + Oxalyl-CoA  (cytosol)
   Genes: frc [b2374]

107. Oxalyl-CoA decarboxylase, EC 4.1.1.8
   H+ + Oxalyl-CoA → CO2 + Formyl-CoA(4-)  (cytosol)
   Genes: oxc [b2373]

Subsystem: Alternate Carbon Metabolism